Lactobacillus reuteri strain I49 (Tjmoutinho/Lactobacillus): Pantothenate and CoA biosynthesis
Organism: Limosilactobacillus reuteri
11 reactions and 7 genes.
The model file names no subsystems; reactions are grouped by the subsystem or pathway that their identifiers have in BiGG, VMH, KEGG or MetaCyc, so a group may be only a fragment of its pathway.

1. ATP:pantothenate 4'-phosphotransferase (rxn12510_c), EC 2.7.1.33
   ATP + PAN <=> ADP + H+ + 4-phosphopantothenate  (cytosol)
   Genes: 1598_._349_._peg_._1421 or 1598_._349_._peg_._1421

2. (R)-4'-Phosphopantothenate:L-cysteine ligase (rxn09177_c), EC 6.3.2.5
   CTP + L-Cysteine + 4-phosphopantothenate => PPi + CMP + 2 H+ + (R)-4'-Phosphopantothenoyl-L-cysteine  (cytosol)
   Genes: 1598_._349_._peg_._1876

3. ATP:pantothenate 4'-phosphotransferase (rxn03047_c), EC 2.7.1.33
   ATP + N-Pantothenoylcysteine <=> ADP + H+ + (R)-4'-Phosphopantothenoyl-L-cysteine  (cytosol)
   Genes: 1598_._349_._peg_._1421

4. N-[(R)-4'-Phosphopantothenoyl]-L-cysteine carboxy-lyase (rxn02341_c), EC 4.1.1.36
   H+ + (R)-4'-Phosphopantothenoyl-L-cysteine => CO2 + Phosphopantetheine  (cytosol)
   Genes: 1598_._349_._peg_._1876 and 1598_._349_._peg_._1876

5. ATP:pantetheine-4'-phosphate adenylyltransferase (rxn02175_c), EC 2.7.7.3
   ATP + Phosphopantetheine <=> PPi + Dephospho-CoA  (cytosol)
   Genes: 1598_._349_._peg_._392

6. ATP:dephospho-CoA 3'-phosphotransferase (rxn00100_c), EC 2.7.1.24
   ATP + Dephospho-CoA => ADP + CoA + H+  (cytosol)
   Genes: 1598_._349_._peg_._1797

7. ATP:pantothenate 4'-phosphotransferase (rxn02128_c), EC 2.7.1.33, 2.7.1.34
   ATP + Pantetheine <=> ADP + H+ + Phosphopantetheine  (cytosol)
   Genes: 1598_._349_._peg_._1421

8. (R)-4'-Phosphopantothenate:L-cysteine ligase (rxn12512_c), EC 6.3.2.5, 6.3.2.51
   ATP + L-Cysteine + 4-phosphopantothenate => PPi + AMP + 2 H+ + (R)-4'-Phosphopantothenoyl-L-cysteine  (cytosol)
   Genes: 1598_._349_._peg_._1876

9. (R)-Pantoate:NADP+ 2-oxidoreductase (rxn01790_c), EC 1.1.1.169
   NADP + Pantoate <=> NADPH + H+ + 2-Dehydropantoate  (cytosol)
   Genes: (1598_._349_._peg_._1182 or 1598_._349_._peg_._715) or (1598_._349_._peg_._1182 or 1598_._349_._peg_._715)

10. 5,10-Methylenetetrahydrofolate:3-methyl-2-oxobutanoate hydroxymethyltransferase (rxn00912_c), EC 2.1.2.11
   H2O + 3-Methyl-2-oxobutanoate + 5-10-Methylenetetrahydrofolate <=> Tetrahydrofolate + 2-Dehydropantoate  (cytosol)
   Genes: 1598_._349_._peg_._920

11. CoA:apo-[acyl-carrier-protein] pantetheinephosphotransferase (rxn06023_c), EC 2.7.8.-, 2.7.8.7
   CoA + apo-ACP => Adenosine 3-5-bisphosphate + ACP  (cytosol)

Genes: 1598_._349_._peg_._1876, 1598_._349_._peg_._1797, 1598_._349_._peg_._392, 1598_._349_._peg_._1421, 1598_._349_._peg_._1182, 1598_._349_._peg_._715, 1598_._349_._peg_._920